Cardiolipin Biosynthesis CL(20:0/20:0/20:3(5Z,8Z,11Z)/20:4(8Z,11Z,14Z,17Z)) (SMP0086609, PW087628)

Organism: Caenorhabditis elegans
Category: Metabolic

Steps:
1. NADH + Dihydroxyacetone phosphate + Hydrogen Ion => NAD + Glycerol 3-phosphate; catalysed by Glycerol-3-phosphate dehydrogenase [NAD(+)], cytoplasmic (gpdh-2)
2. Eicosanoyl-CoA + Glycerol 3-phosphate => Coenzyme A + LPA(20:0/0:0); catalysed by Probable glycerol-3-phosphate acyltransferase, mitochondrial (acl-6)
3. Eicosanoyl-CoA + LPA(20:0/0:0) => Coenzyme A + PA(20:0/20:0); catalysed by Putative 1-acyl-sn-glycerol-3-phosphate acyltransferase acl-1 (acl-1)
4. Transport: PA(20:0/20:0) [Mitochondrial Outer Membrane] => PA(20:0/20:0) [Mitochondrial Inner Membrane]
5. Cytidine triphosphate + PA(20:0/20:0) => CDP-DG(20:0/20:0) + Pyrophosphate; catalysed by Phosphatidate cytidylyltransferase (cdgs-1); EC 2.7.7.41
6. CDP-DG(20:0/20:0) + Glycerol 3-phosphate => Cytidine monophosphate + PGP(20:0/20:0); catalysed by CDP-diacylglycerol--glycerol-3-phosphate 3-phosphatidyltransferase (pgs-1); EC 2.7.8.5
7. Water + PGP(20:0/20:0) => PG(20:0/20:0) + Phosphate; catalysed by Uncharacterized protein (F13D11.3)
8. CDP-DG(20:3(5Z,8Z,11Z)/20:4(8Z,11Z,14Z,17Z)) + PG(20:0/20:0) => Cytidine monophosphate + CL(20:0/20:0/20:3(5Z,8Z,11Z)/20:4(8Z,11Z,14Z,17Z)); catalysed by Probable cardiolipin synthase (CMP-forming) (crls-1)

Linked pathways:
Glycolysis via Dihydroxyacetone phosphate

Proteins:
Probable glycerol-3-phosphate dehydrogenase 2 (gpdh-2, P34517); Probable cardiolipin synthase (CMP-forming) (crls-1, O01916); Uncharacterized protein (F13D11.3, Q19388); CDP-diacylglycerol--glycerol-3-phosphate 3-phosphatidyltransferase (pgs-1, Q9BL79); Phosphatidate cytidylyltransferase (cdgs-1, P53439); Putative 1-acyl-sn-glycerol-3-phosphate acyltransferase acl-1 (acl-1, Q93841); Probable glycerol-3-phosphate acyltransferase, mitochondrial (acl-6, Q22949)

Metabolites:
CDP-DG(20:0/20:0); CDP-DG(20:3(5Z,8Z,11Z)/20:4(8Z,11Z,14Z,17Z)); CL(20:0/20:0/20:3(5Z,8Z,11Z)/20:4(8Z,11Z,14Z,17Z)); Coenzyme A; Cytidine monophosphate; Cytidine triphosphate; Dihydroxyacetone phosphate; Eicosanoyl-CoA; Glycerol 3-phosphate; Hydrogen Ion; LPA(20:0/0:0); NAD; NADH; PA(20:0/20:0); PG(20:0/20:0); PGP(20:0/20:0); Phosphate; Pyrophosphate; Water

Description:
Cardiolipin (CL) is an important component of the inner mitochondrial membrane where it constitutes about 20% of the total lipid composition. It is essential for the optimal function of numerous enzymes that are involved in mitochondrial energy metabolism (Wikipedia). Cardiolipin biosynthesis occurs mainly in the mitochondria, but there also exists an alternative synthesis route for CDP-diacylglycerol that takes place in the endoplasmic reticulum. This second route may supplement this pathway. All membrane-localized enzymes are coloured dark green in the image. First, dihydroxyacetone phosphate (or glycerone phosphate) from glycolysis is used by the cytosolic enzyme glycerol-3-phosphate dehydrogenase [NAD(+)] to synthesize sn-glycerol 3-phosphate. Second, the mitochondrial outer membrane enzyme glycerol-3-phosphate acyltransferase esterifies an acyl-group to the sn-1 position of sn-glycerol 3-phosphate to form 1-acyl-sn-glycerol 3-phosphate (lysophosphatidic acid or LPA). Third, the enzyme 1-acyl-sn-glycerol-3-phosphate acyltransferase converts LPA into phosphatidic acid (PA or 1,2-diacyl-sn-glycerol 3-phosphate) by esterifying an acyl-group to the sn-2 position of the glycerol backbone. PA is then transferred to the inner mitochondrial membrane to continue cardiolipin synthesis. Fourth, magnesium-dependent phosphatidate cytidylyltransferase catalyzes the conversion of PA into CDP-diacylglycerol. Fifth, CDP-diacylglycerol--glycerol-3-phosphate 3-phosphatidyltransferase synthesizes phosphatidylglycerophosphate (PGP). Sixth, phosphatidylglycerophosphatase and protein-tyrosine phosphatase dephosphorylates PGP to form phosphatidylglycerol (PG). Last, cardiolipin synthase catalyzes the synthesis of cardiolipin by transferring a phosphatidyl group from a second CDP-diacylglycerol to PG.